minimal_trustworthy_baseline_v1_glucose_corrected_TH (nk17111025-hub/ATCC23270-GEM): Glycine and Serine Metabolism
Organism: an organism or community that the file does not name
3 reactions.
The model file names no subsystems; reactions are grouped by the subsystem or pathway that their identifiers have in BiGG, VMH, KEGG or MetaCyc, so a group may be only a fragment of its pathway.

1. phosphoglycerate dehydrogenase (PGCD), EC 1.1.1.95
   NAD + D-Glycerate_3-phosphate ⇌ H+ + NADH + 3-Phosphohydroxypyruvate  (cytoplasm)

2. phosphoserine transaminase (PSERT), EC 2.6.1.52
   2-Oxoglutarate + O-Phospho-L-serine ⇌ L-Glutamate + 3-Phosphohydroxypyruvate  (cytoplasm)

3. phosphoserine phosphatase (L-serine) (PSP_L), EC 3.1.3.3
   H2O + O-Phospho-L-serine → Orthophosphate + L-Serine  (cytoplasm)